Calvin-Benson-Bassham cycle in an organism or community that the file does not name
Subsystem of Generated by homology with MetaCyc database (JunGeng/Microbiota-D3), a genome-scale metabolic model of an organism or community that the file does not name. It holds 7 reactions and 14 genes.

1. fructose-bisphosphate aldolase;fructose-1,6-bisphosphate aldolase;D-fructose-1,6-bisphosphate D-glyceraldehyde-3-phosphate-lyase (glycerone-phosphate-forming);fructose bisphosphate aldolase;D-fructose 1,6-bisphosphate aldolase (F16ALDOLASE-RXN), EC 4.1.2.13
   beta-D-fructose 1,6-bisphosphate <-> glycerone phosphate + D-glyceraldehyde 3-phosphate  (system)
   Genes: WP_003501083.1 or WP_003502144.1 or WP_003503902.1 or WP_044911353.1
   Rhea 14732; KEGG R01068

2. triose phosphate isomerase;D-glyceraldehyde-3-phosphate aldose-ketose-isomerase;triosephosphate isomerase;triose-phosphate isomerase (TRIOSEPISOMERIZATION-RXN), EC 5.3.1.1
   D-glyceraldehyde 3-phosphate <-> glycerone phosphate  (system)
   Genes: WP_003498915.1 or WP_003498917.1
   Rhea 18588; KEGG R01015

3. transketolase;D-fructose 6-phosphate:D-glyceraldehyde-3-phosphate glycolaldehydetransferase (2TRANSKETO-RXN), EC 2.2.1.1
   D-erythrose 4-phosphate + D-xylulose 5-phosphate <-> beta-D-fructofuranose 6-phosphate + D-glyceraldehyde 3-phosphate  (system)
   Genes: WP_003498754.1 or WP_003503291.1 or WP_003504762.1 or WP_003504771.1 or WP_003504937.1
   Rhea 27629; KEGG R01830, R01067

4. transketolase;sedoheptulose-7-phosphate:D-glyceraldehyde-3-phosphate glycoaldehyde transferase (1TRANSKETO-RXN), EC 2.2.1.1
   Sedoheptulose7-phosphate + D-glyceraldehyde 3-phosphate <-> ribose-5-phosphate + D-xylulose 5-phosphate  (system)
   Genes: WP_003498754.1 or WP_003503291.1 or WP_003504762.1 or WP_003504771.1 or WP_003504937.1
   Rhea 10511; KEGG R01641

5. ribose-5-phosphate isomerase;ribose-5-phosphate isomerase A;ribose 5-phosphate isomerase (RIB5PISOM-RXN), EC 5.3.1.6
   ribose-5-phosphate <-> D-ribulose 5-phosphate  (system)
   Genes: WP_003500449.1
   Rhea 14660; KEGG R01056

6. ribulose-phosphate 3-epimerase;ribulose phosphate 3-epimerase;pentose-5-phosphate 3-epimerase (RIBULP3EPIM-RXN), EC 5.1.3.1
   D-ribulose 5-phosphate <-> D-xylulose 5-phosphate  (system)
   Genes: WP_003501311.1 or WP_003504202.1
   Rhea 13680; KEGG R01529

7. phosphoglycerate kinase;3-phosphoglycerate kinase (PHOSGLYPHOS-RXN), EC 2.7.2.3
   ATP + 3-phospho-D-glycerate <-> ADP + 3-phospho-D-glyceroyl-phosphate  (system)
   Genes: WP_003498917.1
   Rhea 14804; KEGG R01512

Genes: WP_003501083.1, WP_003502144.1, WP_003503902.1, WP_044911353.1, WP_003498754.1, WP_003503291.1, WP_003504762.1, WP_003504771.1, WP_003504937.1, WP_003501311.1, WP_003504202.1, WP_003500449.1, WP_003498915.1, WP_003498917.1